Inositol phosphate metabolism in Sinorhizobium meliloti 2011
Subsystem of Path2Models BMID000000142806, a genome-scale metabolic model of Sinorhizobium meliloti 2011. It holds 14 reactions and 15 genes.
The model assigns no subsystems; reactions are grouped by the KEGG pathway of their KEGG reaction, so a group may be only a fragment of its pathway. Arrows are two-way because the pipeline did not curate directions.

- glycerone phosphate <-> D-glyceraldehyde 3-phosphate in the intracellular. D-glyceraldehyde-3-phosphate aldose-ketose-isomerase (EC 5.3.1.1), encoded by SM2011_c01023 or SM2011_c01614. KEGG R01015.
- beta-D-glucose 6-phosphate(2-) <-> 1D-myo-inositol 3-phosphate(2-) in the intracellular. 1D-myo-inositol-3-phosphate lyase (isomerizing) (EC 5.5.1.4), encoded by SM2011_b20249. KEGG R07324.
- H2O + 1D-myo-inositol 3-phosphate(2-) <-> myo-inositol + phosphate in the intracellular. 1D-myo-Inositol 3-phosphate phosphohydrolase (EC 3.1.3.25), encoded by SM2011_b20150 or SM2011_b20159 or SM2011_b20362 or SM2011_c00896 or SM2011_c03994. KEGG R01187.
- H(+) + NADH(2-) + 2,4,6/3,5-pentahydroxycyclohexanone <-> myo-inositol + NAD(+) in the intracellular. myo-Inositol:NAD+ 2-oxidoreductase (EC 1.1.1.18), encoded by SM2011_b20899. KEGG R01183.
- H2O + 1D-myo-inositol 4-phosphate(2-) <-> myo-inositol + phosphate in the intracellular. 1D-myo-Inositol 4-phosphate phosphohydrolase (EC 3.1.3.25), encoded by SM2011_b20150 or SM2011_b20159 or SM2011_b20362 or SM2011_c00896 or SM2011_c03994. KEGG R01186.
- H2O + 1D-myo-inositol 1-phosphate(2-) <-> myo-inositol + phosphate in the intracellular. 1D-myo-Inositol 1-phosphate phosphohydrolase (EC 3.1.3.25), encoded by SM2011_b20150 or SM2011_b20159 or SM2011_b20362 or SM2011_c00896 or SM2011_c03994. KEGG R01185.
- CoA + 3-oxopropanoate + NAD(+) <-> NADH(2-) + CO(2) + acetyl-CoA(4-) in the intracellular. 3-Oxopropanoate:NAD+ oxidoreductase (decarboxylating, CoA-acetylating) (EC 1.2.1.-, 1.2.1.18, 1.2.1.27), encoded by SM2011_c00781. KEGG R00705.
- CO(2) + acetyl-CoA(4-) + NADPH <-> CoA + 3-oxopropanoate + NADP(+) in the intracellular. 3-Oxopropanoate:NADP+ oxidoreductase (decarboxylating, CoA-acetylating) (EC 1.2.1.-, 1.2.1.18), encoded by SM2011_c00781. KEGG R00706.
- H(+) + NADH(2-) + 2D-2,3,5/4,6-pentahydroxycyclohexanone <-> 1D-chiro-inositol + NAD(+) in the intracellular. D-chiro-inositol:NAD+ oxidoreductase (EC 1.1.1.18, 1.1.1.n6), encoded by SM2011_b20899. KEGG R09951.
- H(+) + 3D-3,5/4-trihydroxycyclohexane-1,2-dione + H2O <-> 2,4,6/3,5-pentahydroxycyclohexanone in the intracellular. 2,4,6/3,5-Pentahydroxycyclohexanone hydro-lyase (EC 4.2.1.44), encoded by SM2011_c00433. KEGG R02782.
- 2,4,6/3,5-pentahydroxycyclohexanone <-> 2D-2,3,5/4,6-pentahydroxycyclohexanone in the intracellular. R09952 (EC 5.3.99.-, 5.3.99.n1), encoded by SM2011_b20711. KEGG R09952.
- H(+) + 3D-3,5/4-trihydroxycyclohexane-1,2-dione + H2O <-> H(+) + 5-deoxy-D-glucuronate in the intracellular. 3D-(3,5/4)-Trihydroxycyclohexane-1,2-dione acylhydrolase (decyclizing) (EC 3.7.1.-, 3.7.1.n2), encoded by SM2011_c01166. KEGG R08603.
- 5-dehydro-2-deoxy-D-gluconate <-> 5-deoxy-D-glucuronate in the intracellular. 5-Deoxy-glucuranate isomerase (EC 5.3.1.-, 5.3.1.n1), encoded by SM2011_c00432. KEGG R08503.
- H(+) + 6-phosphonato-5-dehydro-2-deoxy-D-gluconate(3-) + ADP <-> 5-dehydro-2-deoxy-D-gluconate + ATP in the intracellular. ATP:5-dehydro-2-deoxy-D-gluconate 6-phosphotransferase (EC 2.7.1.92), encoded by SM2011_c01165. KEGG R05661.

Genes: SM2011_c01023, SM2011_c01614, SM2011_c00781, SM2011_b20150, SM2011_b20159, SM2011_b20362, SM2011_c00896, SM2011_c03994, SM2011_b20249, SM2011_b20899, SM2011_c00433, SM2011_c01166, SM2011_c00432, SM2011_c01165, SM2011_b20711